Cardiolipin Biosynthesis CL(i-12:0/a-17:0/a-15:0/a-21:0)[rac] (SMP0546621)

Organism: Bos taurus
Category: Metabolite Pathway / Metabolic
Propagated by homology from SMP0367144

Description:
Cardiolipin (CL) is an important component of the inner mitochondrial membrane where it constitutes about 20% of the total lipid composition. It is essential for the optimal function of numerous enzymes that are involved in mitochondrial energy metabolism (Wikipedia). Cardiolipin biosynthesis occurs mainly in the mitochondria, but there also exists an alternative synthesis route for CDP-diacylglycerol that takes place in the endoplasmic reticulum. This second route may supplement this pathway. All membrane-localized enzymes are coloured dark green in the image. First, dihydroxyacetone phosphate (or glycerone phosphate) from glycolysis is used by the cytosolic enzyme glycerol-3-phosphate dehydrogenase [NAD(+)] to synthesize sn-glycerol 3-phosphate. Second, the mitochondrial outer membrane enzyme glycerol-3-phosphate acyltransferase esterifies an acyl-group to the sn-1 position of sn-glycerol 3-phosphate to form 1-acyl-sn-glycerol 3-phosphate (lysophosphatidic acid or LPA). Third, the enzyme 1-acyl-sn-glycerol-3-phosphate acyltransferase converts LPA into phosphatidic acid (PA or 1,2-diacyl-sn-glycerol 3-phosphate) by esterifying an acyl-group to the sn-2 position of the glycerol backbone. PA is then transferred to the inner mitochondrial membrane to continue cardiolipin synthesis. Fourth, magnesium-dependent phosphatidate cytidylyltransferase catalyzes the conversion of PA into CDP-diacylglycerol. Fifth, CDP-diacylglycerol--glycerol-3-phosphate 3-phosphatidyltransferase synthesizes phosphatidylglycerophosphate (PGP). Sixth, phosphatidylglycerophosphatase and protein-tyrosine phosphatase dephosphorylates PGP to form phosphatidylglycerol (PG). Last, cardiolipin synthase catalyzes the synthesis of cardiolipin by transferring a phosphatidyl group from a second CDP-diacylglycerol to PG. It requires a divalent metal cation cofactor.

Reactions among these elements:
1. Dihydroxyacetone phosphate + NADH => Glycerol 3-phosphate + NAD; enzyme: Glycerol-3-phosphate dehydrogenase [NAD(+)], cytoplasmic (GPD1)
2. Isododecanoyl-CoA + Glycerol 3-phosphate => Coenzyme A + LysoPA(i-12:0/0:0); enzyme: Glycerol-3-phosphate acyltransferase
3. LysoPA(i-12:0/0:0) + Anteisoheptadecanoyl-CoA => PA(i-12:0/a-17:0) + Coenzyme A; enzyme: 1-Acyl-sn-glycerol-3-phosphate acyltransferase epsilon
4. Cytidine triphosphate + PA(i-12:0/a-17:0) => Pyrophosphate + CDP-DG(i-12:0/a-17:0); enzyme: Phosphatidate cytidylyltransferase 2
5. CDP-DG(i-12:0/a-17:0) + Glycerol 3-phosphate => PGP(i-12:0/a-17:0) + Cytidine monophosphate; enzyme: CDP-diacylglycerol--glycerol-3-phosphate 3-phosphatidyltransferase, mitochondrial

Proteins:
Glycerol-3-phosphate dehydrogenase [NAD(+)], cytoplasmic (GPD1, Q5EA88); Glycerol-3-phosphate dehydrogenase [NAD(+)], cytoplasmic (GPD1, Q2HJE6); Phosphatidate cytidylyltransferase 2 (CDS2, A0JNC1); CDP-diacylglycerol--glycerol-3-phosphate 3-phosphatidyltransferase, mitochondrial (PGS1, Q2KJ28); Glycerol-3-phosphate acyltransferase; 1-Acyl-sn-glycerol-3-phosphate acyltransferase epsilon; Phosphatidylglycerophosphatase and protein-tyrosine phosphatase 1; Cardiolipin synthase

Genes in the diagram:
GPAM, AGPAT4, PTPMT1, CRLS1

Metabolites:
Anteisoheptadecanoyl-CoA; CDP-DG(a-15:0/a-21:0); CDP-DG(i-12:0/a-17:0); Coenzyme A; Cytidine monophosphate; Cytidine triphosphate; Dihydroxyacetone phosphate; Glycerol 3-phosphate; Hydrogen Ion; Isododecanoyl-CoA; LysoPA(i-12:0/0:0); NAD; NADH; PA(i-12:0/a-17:0); PG(16:0/16:0); PGP(i-12:0/a-17:0); Phosphate; Pyrophosphate; Water

References:
PMID 16305752, PMID 16276094, PMID 19393038